One subsystem of Gut microbiome atlas model msp_0681, a genome-scale metabolic model of Prevotella sp. CAG:617 (metagenomic species pangenome msp_0681): 19 reactions.
The model file names no subsystems; reactions are grouped by the subsystem or pathway that their identifiers have in BiGG, VMH, KEGG or MetaCyc, so a group may be only a fragment of its pathway.

reaction | equation | compartment | EC | gene rule | PMID
serine O-acetyltransferase | Acetyl-CoA + L-Serine → CoA + O-Acetyl-L-serine | cytosol | 2.3.1.30 | - | -
O3-Acetyl-L-serine acetate-lyase (adding hydrogen sulfide) | H2S + O-Acetyl-L-serine → Acetate + H+ + L-Cysteine | cytosol | 2.5.1.47, 2.5.1.65, 4.2.99.8 | - | -
L-Cysteine L-homocysteine-lyase (deaminating) | H2O + L-Cysteine → NH3 + Pyruvate + H2S | cytosol | 4.1.99.1, 4.4.1.1, 4.4.1.8 | - | -
L-Cystine Lysteine-lyase (deaminating) | H2O + L-Cystine ⇌ NH3 + Pyruvate + Thiocysteine | cytosol | 4.4.1.1, 4.4.1.8 | - | -
O-Acetyl-L-homoserine acetate-lyase (adding methanethiol) | H2S + O-Acetyl-L-homoserine → Acetate + H+ + Homocysteine | cytosol | 2.5.1.49, 4.2.99.8, 4.2.99.10 | - | -
S-Adenosyl-L-homocysteine hydrolase | Adenosine + Homocysteine → H2O + S-Adenosyl-homocysteine | cytosol | 3.3.1.1 | - | -
S-Adenosyl-L-homocysteine homocysteinylribohydrolase | H2O + S-Adenosyl-homocysteine ⇌ Adenine + S-Ribosylhomocysteine | cytosol | 3.2.2.9 | - | -
Methylthioadenosine methylthioribohydrolase | H2O + 5-Methylthioadenosine ⇌ Adenine + 5-Methylthio-D-ribose | cytosol | 3.2.2.16, 3.2.2.9 | - | -
5-Methyltetrahydrofolate:L-homocysteine S-methyltransferase | 5-Methyltetrahydrofolate + Homocysteine → L-Methionine + Tetrahydrofolate | cytosol | 2.1.1.13, 2.1.1.14 | - | -
ATP:L-methione S-adenosyltransferase | H2O + ATP + L-Methionine ⇌ Phosphate + PPi + S-Adenosyl-L-methionine | cytosol | 2.5.1.6 | - | -
S-Adenosyl-L-methionine carboxy-lyase | S-Adenosyl-L-methionine + H+ → CO2 + S-Adenosylmethioninamine | cytosol | 4.1.1.50 | - | -
L-Methionine methanethiol-lyase (deaminating) | H2O + L-Methionine ⇌ NH3 + 2-Oxobutyrate + MTTL | cytosol | 4.4.1.11 | - | -
L-Cysteine:2-oxoglutarate aminotransferase | 2-Oxoglutarate + L-Cysteine ⇌ L-Glutamate + Mercaptopyruvate | cytosol | 2.6.1.3, 2.6.1.1 | - | -
L-Cysteate:2-oxoglutarate aminotransferase | 2-Oxoglutarate + L-Cysteate ⇌ L-Glutamate + 3-Sulfopyruvate | cytosol | 2.6.1.1 | - | -
3-Sulfino-L-alanine:2-oxoglutarate aminotransferase | L-Glutamate + 3-Sulfinopyruvate → 2-Oxoglutarate + 3-Sulfinoalanine | cytosol | 2.6.1.1 | - | -
L-Serine hydro-lyase (deaminating) | L-Serine ⇌ H2O + Dehydroalanine | cytosol | 4.3.1.17 | - | -
Acetyl-CoA:L-homoserine O-acetyltransferase | Acetyl-CoA + L-Homoserine → CoA + O-Acetyl-L-homoserine | cytosol | 2.3.1.31 | - | -
O-Acetyl-L-homoserine acetate-lyase (adding methanethiol) | H2S2O3 + O-Acetyl-L-homoserine + trdrd → Acetate + Sulfite + Homocysteine + trdox | cytosol | 2.5.1.49 | - | -
Succinyl-CoA:L-homoserine O-succinyltransferase | Succinyl-CoA + L-Homoserine → CoA + O-Succinyl-L-homoserine | cytosol | 2.3.1.46 | - | -

Subsystem: Cysteine and methionine metabolism